# Cardiolipin Biosynthesis CL(18:2(9Z,12Z)/18:0/16:0/14:0) (PW300616)

Organism: Mus musculus
Category: Metabolic
Propagated by homology from PW218908

## Reactions among these elements
1. Dihydroxyacetone phosphate + NADH => Glycerol 3-phosphate + NAD; catalyst: Glycerol-3-phosphate dehydrogenase [NAD(+)], cytoplasmic (Gpd1)
2. Linoleoyl-CoA + Glycerol 3-phosphate => Coenzyme A + LysoPA(18:2(9Z,12Z)/0:0); catalyst: Glycerol-3-phosphate acyltransferase (Gpam), glycerol-3-phosphate acyltransferase
3. LysoPA(18:2(9Z,12Z)/0:0) + Stearoyl-CoA => PA(18:2(9Z,12Z)/18:0) + Coenzyme A; catalyst: 1-Acyl-sn-glycerol-3-phosphate acyltransferase epsilon (Agpat5)
4. Cytidine triphosphate + PA(18:2(9Z,12Z)/18:0) => Pyrophosphate + CDP-DG(18:2(9Z,12Z)/18:0); catalyst: Phosphatidate cytidylyltransferase 2 (Cds2)
5. CDP-DG(18:2(9Z,12Z)/18:0) + Glycerol 3-phosphate => PGP(18:2(9Z,12Z)/18:0) + Cytidine monophosphate; catalyst: CDP-diacylglycerol--glycerol-3-phosphate 3-phosphatidyltransferase, mitochondrial (Pgs1)

## Proteins
Glycerol-3-phosphate dehydrogenase [NAD(+)], cytoplasmic (Gpd1, P13707); Glycerol-3-phosphate dehydrogenase [NAD(+)], cytoplasmic (Gpd1, Q5DTS5); 1-Acyl-sn-glycerol-3-phosphate acyltransferase epsilon (Agpat5, Q9D1E8); 1-acyl-sn-glycerol-3-phosphate acyltransferase epsilon (Agpat5, Q8CGN6); Phosphatidate cytidylyltransferase 2 (Cds2, Q99L43); Phosphatidate cytidylyltransferase 2 (Cds2, Q6NSU1); CDP-diacylglycerol--glycerol-3-phosphate 3-phosphatidyltransferase, mitochondrial (Pgs1, Q8BHF7); CDP-diacylglycerol--glycerol-3-phosphate 3-phosphatidyltransferase, mitochondrial (Pgs1, Q8R4R7); Phosphatidylglycerophosphatase and protein-tyrosine phosphatase 1 (Ptpmt1, Q66GT5); Phosphatidylglycerophosphatase and protein-tyrosine phosphatase 1 (Ptpmt1, Q9D622); Glycerol-3-phosphate acyltransferase; Cardiolipin synthase

## Genes in the diagram
Gpam, Crls1

## Metabolites
CDP-DG(16:0/14:0); CDP-DG(18:2(9Z,12Z)/18:0); Coenzyme A; Cytidine monophosphate; Cytidine triphosphate; Dihydroxyacetone phosphate; Glycerol 3-phosphate; Hydrogen Ion; Linoleoyl-CoA; LysoPA(18:2(9Z,12Z)/0:0); NAD; NADH; PA(18:2(9Z,12Z)/18:0); PG(16:0/16:0); PGP(18:2(9Z,12Z)/18:0); Phosphate; Pyrophosphate; Stearoyl-CoA; Water

## Summary
Cardiolipin (CL) is an important component of the inner mitochondrial membrane where it constitutes about 20% of the total lipid composition. It is essential for the optimal function of numerous enzymes that are involved in mitochondrial energy metabolism (Wikipedia). Cardiolipin biosynthesis occurs mainly in the mitochondria, but there also exists an alternative synthesis route for CDP-diacylglycerol that takes place in the endoplasmic reticulum. This second route may supplement this pathway. All membrane-localized enzymes are coloured dark green in the image. First, dihydroxyacetone phosphate (or glycerone phosphate) from glycolysis is used by the cytosolic enzyme glycerol-3-phosphate dehydrogenase [NAD(+)] to synthesize sn-glycerol 3-phosphate. Second, the mitochondrial outer membrane enzyme glycerol-3-phosphate acyltransferase esterifies an acyl-group to the sn-1 position of sn-glycerol 3-phosphate to form 1-acyl-sn-glycerol 3-phosphate (lysophosphatidic acid or LPA). Third, the enzyme 1-acyl-sn-glycerol-3-phosphate acyltransferase converts LPA into phosphatidic acid (PA or 1,2-diacyl-sn-glycerol 3-phosphate) by esterifying an acyl-group to the sn-2 position of the glycerol backbone. PA is then transferred to the inner mitochondrial membrane to continue cardiolipin synthesis. Fourth, magnesium-dependent phosphatidate cytidylyltransferase catalyzes the conversion of PA into CDP-diacylglycerol. Fifth, CDP-diacylglycerol--glycerol-3-phosphate 3-phosphatidyltransferase synthesizes phosphatidylglycerophosphate (PGP). Sixth, phosphatidylglycerophosphatase and protein-tyrosine phosphatase dephosphorylates PGP to form phosphatidylglycerol (PG). Last, cardiolipin synthase catalyzes the synthesis of cardiolipin by transferring a phosphatidyl group from a second CDP-diacylglycerol to PG. It requires a divalent metal cation cofactor.